model_Tgondii_diamond (BioSystemsUM/merlinv4_paper): Pyruvate metabolism
Organism: Toxoplasma gondii ME49
16 reactions and 24 genes.

reaction | equation | compartment | EC | gene rule | PMID
(R)-S-Lactoylglutathione <=> Glutathione + Methylglyoxal | (R)-S-Lactoylglutathione ⇌ Methylglyoxal + Glutathione | inside | 4.4.1.5 | TGME49_248400 | -
(R)-S-Lactoylglutathione + H2O <=> Glutathione + (R)-Lactate | H2O + (R)-S-Lactoylglutathione ⇌ (R)-Lactate + Glutathione | inside | 3.1.2.6 | TGME49_281630 | -
(R)-Lactaldehyde + NAD+ <=> Methylglyoxal + NADH + H+ | (R)-Lactaldehyde + NAD+ ⇌ H+ + Methylglyoxal + NADH | inside | 1.1.1.78, 1.1.1.79 | TGME49_214760 | -
Acetyl phosphate + H2O <=> Acetate + Orthophosphate | H2O + Acetyl phosphate ⇌ Acetate + Orthophosphate | inside | 3.6.1.7 | TGME49_258940 | -
ATP + Acetate <=> Diphosphate + Acetyl adenylate | Acetate + ATP ⇌ Diphosphate + Acetyl adenylate | inside | 6.2.1.1 | TGME49_266640 or TGME49_232580 | -
Acetyl adenylate + CoA <=> AMP + Acetyl-CoA | Acetyl adenylate + CoA ⇌ AMP + Acetyl-CoA | inside | 6.2.1.1 | TGME49_266640 or TGME49_232580 | -
ATP + Acetyl-CoA + HCO3- <=> ADP + Orthophosphate + Malonyl-CoA | ATP + HCO3- + Acetyl-CoA ⇌ ADP + Malonyl-CoA + Orthophosphate | inside | 6.4.1.2 | ACC2 or ACC1 | -
2 Acetyl-CoA <=> CoA + Acetoacetyl-CoA | 2 Acetyl-CoA ⇌ Acetoacetyl-CoA + CoA | inside | 2.3.1.9, 2.3.1.16 | TGME49_273740 or TGME49_301120 | -
Acetaldehyde + NAD+ + H2O <=> Acetate + NADH + H+ | H2O + Acetaldehyde + NAD+ ⇌ H+ + Acetate + NADH | inside | 1.2.1.5, 1.2.1.3 | TGME49_264000 or TGME49_288450 | -
(S)-Malate + NAD+ <=> Oxaloacetate + NADH + H+ | NAD+ + (S)-Malate ⇌ H+ + NADH + Oxaloacetate | inside | 1.1.1.37, 1.1.1.299 | LDH2 or MDH or LDH1 | -
ATP + Oxaloacetate <=> ADP + Phosphoenolpyruvate + CO2 | ATP + Oxaloacetate ⇌ Phosphoenolpyruvate + ADP + CO2 | inside | 4.1.1.49 | TGME49_289930 or TGME49_289650 | -
ATP + Pyruvate <=> ADP + Phosphoenolpyruvate | ATP + Pyruvate ⇌ Phosphoenolpyruvate + ADP | inside | 2.7.1.40 | PYKII or PYKI | -
ATP + Pyruvate + HCO3- <=> ADP + Orthophosphate + Oxaloacetate | ATP + Pyruvate + HCO3- ⇌ ADP + Orthophosphate + Oxaloacetate | inside | 6.4.1.1 | TGME49_284190 | -
(S)-Malate + FAD <=> Oxaloacetate + FADH2 | FAD + (S)-Malate ⇌ FADH2 + Oxaloacetate | inside | 1.1.5.4 | TGME49_288500 | -
(S)-Malate <=> Fumarate + H2O | (S)-Malate ⇌ H2O + Fumarate | inside | 4.2.1.2 | TGME49_267330 | -
Pyruvate + Thiamin diphosphate <=> 2-(alpha-Hydroxyethyl)thiamine diphosphate + CO2 | Thiamin diphosphate + Pyruvate ⇌ 2-(alpha-Hydroxyethyl)thiamine diphosphate + CO2 | inside | 4.1.1.1, 2.2.1.6, 1.2.4.1 | PDHE1A or PDHE1B | -

Genes: ACC2, ACC1, TGME49_266640, TGME49_232580, TGME49_248400, TGME49_258940, TGME49_289930, TGME49_289650, LDH2, MDH, LDH1, TGME49_284190, TGME49_288500, TGME49_267330, TGME49_281630, TGME49_264000, TGME49_288450, TGME49_214760, PYKII, PYKI, PDHE1A, PDHE1B, TGME49_273740, TGME49_301120